2702.472 (emmamglass/bacterialvaginosis_interactions): Glycine, serine and threonine metabolism
Organism: Gardnerella vaginalis
10 reactions and 11 genes.
The model file names no subsystems; reactions are grouped by the subsystem or pathway that their identifiers have in BiGG, VMH, KEGG or MetaCyc, so a group may be only a fragment of its pathway.
Identifiers like gvg:HMPREF0421_20042 are KEGG genes, often of other species, which seem to stand in for this genome's matching genes.

1. Aspartate Kinase (rxn27724_c), EC 2.7.2.4
   ATP + L-Aspartate ⇌ ADP + 4-Phospho-L-aspartate  (cytosol)
   Genes: gvg:HMPREF0421_20042 or blo:BL0493

2. Aspartate-Semialdehyde Dehydrogenase (rxn33374_c), EC 1.2.1.11
   NADPH + 4-Phospho-L-aspartate + H+ ⇌ NADP + Phosphate + L-Aspartate4-semialdehyde  (cytosol)
   Genes: gva:HMPREF0424_0130 or kci:CKCE_0405

3. Homoserine Dehydrogenase (rxn27933_c), EC 1.1.1.3
   L-Homoserine + NAD ⇌ NADH + H+ + L-Aspartate4-semialdehyde  (cytosol)
   Genes: gva:HMPREF0424_1231

4. Homoserine Dehydrogenase (rxn27932_c), EC 1.1.1.3
   NADP + L-Homoserine ⇌ NADPH + H+ + L-Aspartate4-semialdehyde  (cytosol)
   Genes: gva:HMPREF0424_1231

5. Creatine amidinohydrolase (rxn01142_c), EC 3.5.3.3
   Creatine + H2O → Urea + Sarcosine  (cytosol)
   Genes: bph:Bphy_6284

6. L-O-Phosphoserine phosphohydrolase (rxn30983_c), EC 3.1.3.3
   phosphoserine + H2O → Phosphate + L-Serine  (cytosol)
   Genes: gva:HMPREF0424_0898

7. L-Serine Ammonia-Lyase (rxn32961_c), EC 4.2.1.13, 4.3.1.17, 4.3.1.19
   L-Serine → NH3 + Pyruvate  (cytosol)
   Genes: gva:HMPREF0424_0569

8. Tryptophan Synthase (rxn33994_c), EC 4.2.1.20
   L-Serine + Indoleglycerol phosphate ⇌ H2O + L-Tryptophan + Glyceraldehyde3-phosphate  (cytosol)
   Genes: gva:HMPREF0424_1349

9. ATP:L-homoserine O-phosphotransferase (rxn38153_c), EC 2.7.1.39
   ATP + L-Homoserine → O-Phospho-L-homoserine + ADP + H+  (cytosol)
   Genes: gva:HMPREF0424_1230

10. O-Phospho-L-homoserine phospho-lyase (adding water) (rxn31088_c), EC 4.2.3.1, 4.2.99.2
   H2O + O-Phospho-L-homoserine → L-Threonine + Phosphate  (cytosol)
   Genes: gva:HMPREF0424_1019

Genes: gva:HMPREF0424_0130, kci:CKCE_0405, gvg:HMPREF0421_20042, blo:BL0493, bph:Bphy_6284, gva:HMPREF0424_0898, gva:HMPREF0424_1231, gva:HMPREF0424_1230, gva:HMPREF0424_0569, gva:HMPREF0424_1349, gva:HMPREF0424_1019